EMBL GEMs Subdoligranulum variabile DSM 15176: Reactions with no subsystem
Organism: Subdoligranulum variabile DSM 15176
13 reactions and 11 genes.

1. Alcohol dehydrogenase (propanol) (ALCD3), EC 1.1.1.202
   NAD+ + 1-Propanol ⇌ H+ + NADH + Propanal  (cytosol)
   Genes: WP_007047776.1

2. Alcohol dehydrogenase (butanol) NADP depnedent (ALCD4y), EC 1.1.1, 1.1.1.-, 1.1.1.1
   NADP+ + Butanol → Butanal + H+ + NADPH  (cytosol)
   Genes: WP_007046089.1

3. 3 hydroxyacyl CoA dehydrogenase  acetoacetyl CoA (HACD1_2)
   Acetoacetyl-CoA + H+ + NADH ⇌ NAD+ + S 3 Hydroxybutyryl CoA  (cytosol)
   Genes: WP_007045833.1

4. 3 hydroxyacyl CoA dehydratase  3 hydroxybutanoyl CoA (ECOAH1_2)
   S 3 Hydroxybutyryl CoA ⇌ Crotonoyl-CoA + H2O  (cytosol)

5. Acetohydroxy acid isomeroreductase (KARA1i), EC 1.1.1.86
   (S)-2-Acetolactate + H+ + NADPH → (R)-2,3-Dihydroxy-3-methylbutanoate + NADP+  (cytosol)
   Genes: WP_007045720.1

6. NADH oxidase (NOX), EC 1.6.3.3
   H+ + NADH + O2 → Hydrogen peroxide + NAD+  (cytosol)
   Genes: WP_007047764.1 and WP_007047765.1

7. Phosphoglycerate mutase (PGM_1), EC 5.4.2.12
   3-Phospho-D-glycerate ⇌ D-Glycerate 2-phosphate  (cytosol)
   Genes: WP_007047466.1

8. Cysteine lyase (nadph) (CYSLY3)
   L-Cysteine + H+ + NADPH → L-Alanine + Hydrogen sulfide + NADP+  (cytosol)
   Genes: WP_007048598.1

9. Biomass reaction (Growth)
   0.000215957 10-Formyltetrahydrofolate + 0.497466 L-Alanine + 0.000215957 S-Adenosyl-L-methionine + 0.286451 L-Arginine + 0.233442 L-Asparagine + 0.233442 L-Aspartate + 52.4155 ATP + 0.00504062 Calcium + 0.00504062 Chloride + 0.000557809 CoA + 9.68419e-05 Co2+ + 0.129292 CTP + 0.000686609 Cu2+ + 0.0886878 L-Cysteine + 0.0253397 DATP + 0.0261638 DCTP + 0.0261638 DGTP + 0.0253397 DTTP + 0.000215957 FAD + 0.00650293 Fe2+ + 0.00756142 Fe3+ + 0.254849 L-Glutamine + 0.254849 L-Glutamate + 0.59329 Glycine + 0.208303 GTP + 47.0666 H2O + 0.0917461 L-Histidine + 0.281354 L-Isoleucine + 0.189029 Potassium + 0.436303 L-Leucine + 0.332324 L-Lysine + 0.148832 L-Methionine + 0.00840103 Magnesium + 0.000215957 5,10-Methylenetetrahydrofolate + 0.000669178 Mn2+ + 9.68419e-05 Menaquinol 8 + 0.00177318 NAD+ + 0.000432883 NADP+ + 0.179414 L-Phenylalanine + 0.214074 L-Proline + 0.000215957 Pyridoxal 5'-phosphate + 0.000215957 Riboflavin + 0.208977 L-Serine + 0.004201 Sulfate + 0.000215957 5,6,7,8-Tetrahydrofolate + 0.000215957 Thiamine diphosphate + 0.245675 L-Threonine + 0.0550478 L-Tryptophan + 0.133541 L-Tyrosine + 0.0968419 Undecaprenyl-diphospho-N-acetylmuramoyl-(N-acetylglucosamine)-L-ala-D-glu-meso-2,6-diaminopimeloyl-D-ala-D-ala + 0.139553 UTP + 0.409798 L-Valine + 0.000330231 Zinc → 52.2462 ADP + 52.2462 H+ + 52.242 Phosphate + 0.749462 Diphosphate  (cytosol)

10. Cysteine transaminase irreversible (CYSTAi), EC 2.6.1.3
   L-Glutamate + Mercaptopyruvate → 2-Oxoglutarate + L-Cysteine  (cytosol)

11. LL-diaminopimelate aminotransferase (DAPNH4T), EC 2.6.1.83
   LL-2,6-Diaminoheptanedioate + 2-Oxoglutarate → L-Glutamate + H+ + H2O + 2,3,4,5-Tetrahydrodipicolinate  (cytosol)
   Genes: WP_007047459.1

12. Ferredoxin : nadp reductase (FRNDPR2r_1)
   H+ + NADH + 2 NADP+ + Ferredoxin (reduced form 4:2) → NAD+ + 2 NADPH + Ferredoxin (oxidized form 4:2)  (cytosol)
   Genes: WP_040918399.1

13. Pyruvate synthase (POR_2)
   CoA + Pyruvate + Ferredoxin (oxidized form 4:2) ⇌ Acetyl-CoA + CO2 + H+ + Ferredoxin (reduced form 4:2)  (cytosol)
   Genes: WP_084759176.1

Genes: WP_007047776.1, WP_007046089.1, WP_007048598.1, WP_007047459.1, WP_040918399.1, WP_007045833.1, WP_007045720.1, WP_007047764.1, WP_007047765.1, WP_007047466.1, WP_084759176.1